Model Exported from COBRA Toolbox (emilpaulitz/PCM): Tyrosine metabolism
Organism: an organism or community that the file does not name
6 reactions and 35 genes.

- S-Adenosylmethionine + N-Methyltyramine -> Adenosylhomocysteine + H+, proton + Hordenine in the chloroplast. rxn02771 (EC 2.1.1.-), encoded by lcl_CM022223.1_prot_KAF7056709.1_392 or lcl_CM022224.1_prot_KAF7063292.1_427. Imported from aragem model, gpr from Uniprot
- NADH + H+, proton + 4-Hydroxyphenylacetaldehyde -> NAD+ + 4-Hydroxyphenylethanol in the chloroplast. 4-hydroxyphenylethanol:NAD+ oxidoreductase (EC 1.1.1.90), encoded by lcl_CM022214.1_prot_KAF7001478.1_3445 or lcl_CM022214.1_prot_KAF7001479.1_3444 or lcl_CM022215.1_prot_KAF7008903.1_3689 or lcl_CM022216.1_prot_KAF7016208.1_3540 or lcl_CM022216.1_prot_KAF7016209.1_3539 or lcl_CM022217.1_prot_KAF7022454.1_2484 or lcl_CM022226.1_prot_KAF7076937.1_239 or lcl_CM022228.1_prot_KAF7089645.1_2260. Evidence and GPR from Uniprot or BRENDA
- 2 H+, proton + Fumarate + Acetoacetate -> H2O, water + 4-Fumarylacetoacetate in the chloroplast. 4-fumarylacetoacetate fumarylhydrolase (EC 3.7.1.2), encoded by GRMZM2G177937_T02.CDS or GRMZM2G177937_T01.CDS or GRMZM2G177937_T03.CDS or GRMZM2G088305_T01.CDS or GRMZM2G029566_T02.CDS or GRMZM2G093359_T02.CDS or GRMZM2G029566_T01.CDS or GRMZM2G093359_T01.CDS or GRMZM2G029566_T03.CDS. Evidence and GPR from Uniprot or BRENDA
- H2O, water + 3-Fumarylpyruvate -> Pyruvate + 3 H+, proton + Fumarate in the chloroplast. 3-fumarylpyruvate fumarylhydrolase (EC 3.7.1.20, 3.7.1.5), encoded by lcl_CM022220.1_prot_KAF7043837.1_2995 or lcl_CM022220.1_prot_KAF7045320.1_4527 or lcl_CM022221.1_prot_KAF7047888.1_999 or lcl_CM022224.1_prot_KAF7068948.1_6269. Evidence and GPR from Uniprot or BRENDA
- H2O, water + NAD+ + Succinate semialdehyde -> NADH + H+, proton + Succinate in the chloroplast. succinate-semialdehyde:NAD+ oxidoreductase (EC 1.2.1.16, 1.2.1.24), encoded by Potri.016G102000 or Potri.010G174000 or Potri.008G081900. Evidence and GPR from Uniprot or BRENDA
- L-Dopachrome -> 5,6-Dihydroxyindole-2-carboxylate in the chloroplast. L-dopachrome delta7-delta2-isomerase (EC 5.3.3.12), encoded by lcl_CM022219.1_prot_KAF7039155.1_5227 or lcl_CM022223.1_prot_KAF7058163.1_1882 or lcl_CM022223.1_prot_KAF7058164.1_1883 or lcl_CM022224.1_prot_KAF7064794.1_1974 or lcl_CM022224.1_prot_KAF7064795.1_1975 or lcl_CM022225.1_prot_KAF7071764.1_2097 or lcl_CM022225.1_prot_KAF7071765.1_2098 or lcl_CM022229.1_prot_KAF7097504.1_5221 or lcl_CM022230.1_prot_KAF7103365.1_4239. Evidence and GPR from Uniprot or BRENDA